Cysteine and methionine metabolism - Escherichia coli K-12 MDS42
KEGG pathway ecok00270
Organism: Escherichia coli K-12 MDS42 (Prokaryotes > Bacteria > Enterobacteria > Escherichia)
Genes are placed on KEGG's reference pathway by orthology. The organism may not use every step.
Class: Metabolism > Amino acid metabolism

Cysteine and methionine are sulfur-containing amino acids. Cysteine is synthesized from serine through different pathways in different organism groups. In bacteria and plants, cysteine is converted from serine (via acetylserine) by transfer of hydrogen sulfide. In animals, methionine-derived homocysteine is used as sulfur source and its condensation product with serine (cystathionine) is converted to cysteine. Cysteine is metabolized to pyruvate in multiple routes. Methionine is an essential amino acid, which animals cannot synthesize. In bacteria and plants, methionine is synthesized from aspartate. S-Adenosylmethionine (SAM), synthesized from methionine and ATP, is a methyl group donor in many important transfer reactions including DNA methylation for regulation of gene expression. SAM may also be used to regenerate methionine in the methionine salvage pathway.

## Methionine biosynthesis, aspartate => homoserine => methionine (module M00017, complete in this genome)
1. L-Aspartate => 4-Phospho-L-aspartate. ATP + L-Aspartate <=> ADP + 4-Phospho-L-aspartate (R00480, EC 2.7.2.4). Catalysed by aspartate kinase: lysC (ECMDS42_3462); bifunctional aspartokinase / homoserine dehydrogenase 1: thrA (ECMDS42_0002); bifunctional aspartokinase / homoserine dehydrogenase 2: metL (ECMDS42_3378).
2. 4-Phospho-L-aspartate => L-Aspartate 4-semialdehyde. L-Aspartate 4-semialdehyde + Orthophosphate + NADP+ <=> 4-Phospho-L-aspartate + NADPH + H+ (R02291, EC 1.2.1.11). Catalysed by aspartate-semialdehyde dehydrogenase: asd (ECMDS42_2878).
3. L-Aspartate 4-semialdehyde <=> L-Homoserine. L-Homoserine + NAD+ <=> L-Aspartate 4-semialdehyde + NADH + H+ (R01773, EC 1.1.1.3). Catalysed by bifunctional aspartokinase / homoserine dehydrogenase 1: thrA; bifunctional aspartokinase / homoserine dehydrogenase 2: metL. Alternatively: L-Homoserine + NADP+ <=> L-Aspartate 4-semialdehyde + NADPH + H+ (R01775, EC 1.1.1.3). Catalysed by bifunctional aspartokinase / homoserine dehydrogenase 1: thrA; bifunctional aspartokinase / homoserine dehydrogenase 2: metL.
4. L-Homoserine <=> O-Succinyl-L-homoserine. Succinyl-CoA + L-Homoserine <=> CoA + O-Succinyl-L-homoserine (R01777, EC 2.3.1.46). Catalysed by homoserine O-succinyltransferase/O-acetyltransferase: metA (ECMDS42_3451).
5. O-Succinyl-L-homoserine => L-Cystathionine. O-Succinyl-L-homoserine + L-Cysteine <=> L-Cystathionine + Succinate (R03260, EC 2.5.1.48). Catalysed by cystathionine gamma-synthase: metB (ECMDS42_3377).
6. From the product of step 3: L-Homoserine => O-Phospho-L-homoserine. ATP + L-Homoserine <=> ADP + O-Phospho-L-homoserine (R01771, EC 2.7.1.39). Catalysed by homoserine kinase: thrB (ECMDS42_0003).
7. O-Phospho-L-homoserine => L-Cystathionine. Reaction R13363. No gene is listed for this step.
8. L-Cystathionine => L-Homocysteine. L-Cystathionine + H2O <=> L-Homocysteine + Ammonia + Pyruvate (R01286, EC 4.4.1.13). Catalysed by cysteine-S-conjugate beta-lyase: metC (ECMDS42_2484); cysteine-S-conjugate beta-lyase: malY (ECMDS42_1292).
9. L-Homocysteine => L-Methionine. 5-Methyltetrahydrofolate + L-Homocysteine <=> Tetrahydrofolate + L-Methionine (R00946, EC 2.1.1.13). Catalysed by 5-methyltetrahydrofolate--homocysteine methyltransferase: metH (ECMDS42_3457). Alternatively: 5-Methyltetrahydropteroyltri-L-glutamate + L-Homocysteine <=> Tetrahydropteroyltri-L-glutamate + L-Methionine (R04405, EC 2.1.1.14). Catalysed by 5-methyltetrahydropteroyltriglutamate--homocysteine methyltransferase: metE (ECMDS42_3269).

## Cysteine biosynthesis, serine => cysteine (module M00021, complete in this genome)
1. L-Serine <=> O-Acetyl-L-serine. L-Serine + Acetyl-CoA <=> O-Acetyl-L-serine + CoA (R00586, EC 2.3.1.30). Catalysed by serine O-acetyltransferase: cysE (ECMDS42_3041).
2. O-Acetyl-L-serine + Hydrogen sulfide => L-Cysteine. O-Acetyl-L-serine + Hydrogen sulfide <=> L-Cysteine + Acetate (R00897, EC 2.5.1.47). Catalysed by cysteine synthase: cysK (ECMDS42_1965).

## Cysteine biosynthesis, methionine => cysteine (module M00609, partly present)
1. L-Methionine => S-Adenosyl-L-methionine. Orthophosphate + Diphosphate + S-Adenosyl-L-methionine <=> ATP + L-Methionine + H2O (R00177, EC 2.5.1.6). Catalysed by S-adenosylmethionine synthetase: metK (ECMDS42_2441).
2. S-Adenosyl-L-methionine => S-Adenosyl-L-homocysteine. Reaction R10404. No gene is listed for this step.
3. S-Adenosyl-L-homocysteine => S-Ribosyl-L-homocysteine. S-Adenosyl-L-homocysteine + H2O <=> S-Ribosyl-L-homocysteine + Adenine (R00194, EC 3.2.2.9). Catalysed by adenosylhomocysteine nucleosidase: pfs (ECMDS42_0146).
4. S-Ribosyl-L-homocysteine => L-Homocysteine. S-Ribosyl-L-homocysteine <=> (S)-4,5-Dihydroxypentane-2,3-dione + L-Homocysteine (R01291, EC 4.4.1.21). Catalysed by S-ribosylhomocysteine lyase: luxS (ECMDS42_2191).
5. L-Homocysteine => L-Cystathionine. Reaction R10305. No gene is listed for this step.
6. L-Cystathionine <=> L-Cysteine. Reaction R01001. No gene is listed for this step.

## Further reactions
* S-Adenosyl-L-methionine => S-Adenosylmethioninamine. S-Adenosyl-L-methionine + H+ <=> S-Adenosylmethioninamine + CO2 (R00178, EC 4.1.1.50). Catalysed by S-adenosylmethionine decarboxylase: speD (ECMDS42_0111).
* S-Adenosylmethioninamine => 5'-Methylthioadenosine. S-Adenosylmethioninamine + Putrescine <=> 5'-Methylthioadenosine + Spermidine (R01920, EC 2.5.1.16). Catalysed by spermidine synthase: speE (ECMDS42_0112).
* 5'-Methylthioadenosine => 5-Methylthio-D-ribose. 5'-Methylthioadenosine + H2O <=> Adenine + 5-Methylthio-D-ribose (R01401, EC 3.2.2.9). Catalysed by adenosylhomocysteine nucleosidase: pfs.
* 5'-Methylthioadenosine => S-Methyl-5-thio-D-ribose 1-phosphate. 5'-Methylthioadenosine + Orthophosphate <=> Adenine + S-Methyl-5-thio-D-ribose 1-phosphate (R01402, EC 2.4.2.28). Catalysed by purine-nucleoside/S-methyl-5'-thioadenosine phosphorylase / adenosine deaminase: yfiH (ECMDS42_2138).
* 4-Methylthio-2-oxobutanoic acid => L-Methionine. 4-Methylthio-2-oxobutanoic acid + L-Glutamate <=> L-Methionine + 2-Oxoglutarate (R07396, EC 2.6.1.57). Catalysed by aromatic-amino-acid transaminase: tyrB (ECMDS42_3492).
* S-Adenosyl-L-methionine => S-Adenosyl-L-homocysteine. S-Adenosyl-L-methionine + DNA cytosine <=> S-Adenosyl-L-homocysteine + 5-Methylcytosine in DNA (R04858, EC 2.1.1.37). Catalysed by DNA (cytosine-5)-methyltransferase 1: dcm (ECMDS42_1587).
* L-Homoserine => O-Acetyl-L-homoserine. Acetyl-CoA + L-Homoserine <=> CoA + O-Acetyl-L-homoserine (R01776, EC 2.3.1.31). Catalysed by homoserine O-succinyltransferase/O-acetyltransferase: metA.
* O-Acetyl-L-homoserine => L-Homocysteine. O-Acetyl-L-homoserine + Thiosulfate + Thioredoxin + H+ <=> L-Homocysteine + Sulfite + Thioredoxin disulfide + Acetate (R02026). Catalysed by cystathionine gamma-synthase: metB.
* O-Acetyl-L-homoserine => L-Cystathionine. O-Acetyl-L-homoserine + L-Cysteine <=> L-Cystathionine + Acetate (R03217, EC 2.5.1.48). Catalysed by cystathionine gamma-synthase: metB.
* O-Succinyl-L-homoserine => 2-Oxobutanoate. O-Succinyl-L-homoserine + H2O <=> 2-Oxobutanoate + Succinate + Ammonia (R00999, EC 2.5.1.48). Catalysed by cystathionine gamma-synthase: metB.
* 2-Oxobutanoate <=> (S)-2-Aminobutanoate. (S)-2-Aminobutanoate + 2-Oxoglutarate <=> 2-Oxobutanoate + L-Glutamate (R10991, EC 2.6.1.42). Catalysed by branched-chain amino acid aminotransferase: ilvE (ECMDS42_3208).
* (S)-2-Aminobutanoate => gamma-L-Glutamyl-L-2-aminobutyrate. ATP + L-Glutamate + (S)-2-Aminobutanoate <=> ADP + Orthophosphate + gamma-L-Glutamyl-L-2-aminobutyrate (R10993, EC 6.3.2.2). Catalysed by glutamate---cysteine ligase: gshA (ECMDS42_2193).
* O-Succinyl-L-homoserine => L-Homocysteine. O-Succinyl-L-homoserine + Hydrogen sulfide <=> L-Homocysteine + Succinate (R01288, EC 2.5.1.48). Catalysed by cystathionine gamma-synthase: metB.
* L-Cysteine <=> Pyruvate. L-Cysteine + H2O <=> Hydrogen sulfide + Pyruvate + Ammonia (R00782, EC 4.4.1.13). Catalysed by cysteine-S-conjugate beta-lyase: metC; cysteine-S-conjugate beta-lyase: malY.
* 3-Sulfino-L-alanine => 3-Sulfinylpyruvate. 3-Sulfino-L-alanine + 2-Oxoglutarate <=> 3-Sulfinylpyruvate + L-Glutamate (R02619, EC 2.6.1.1). Catalysed by aspartate aminotransferase: aspC (ECMDS42_0780).
* Mercaptopyruvate => Pyruvate. Mercaptopyruvate + Thioredoxin <=> Hydrogen sulfide + Pyruvate + Thioredoxin disulfide (R03105, EC 2.8.1.2). Catalysed by thiosulfate/3-mercaptopyruvate sulfurtransferase: sseA (ECMDS42_2064).
* L-Cysteine <=> Mercaptopyruvate. L-Cysteine + 2-Oxoglutarate <=> Mercaptopyruvate + Glutamate (R00896, EC 2.6.1.1). Catalysed by aspartate aminotransferase: aspC.
* L-Cysteate <=> 3-Sulfopyruvate. L-Cysteate + 2-Oxoglutarate <=> 3-Sulfopyruvate + L-Glutamate (R02433, EC 2.6.1.1). Catalysed by aspartate aminotransferase: aspC.
* L-Cysteine <=> D-Cysteine (R00903, EC 5.1.1.10). Catalysed by amino-acid racemase: ygeA (ECMDS42_2348).
* L-Cystine => Thiocysteine. L-Cystine + H2O <=> Pyruvate + Ammonia + Thiocysteine (R02408, EC 4.4.1.13). Catalysed by cysteine-S-conjugate beta-lyase: metC; cysteine-S-conjugate beta-lyase: malY.
* L-Serine => Dehydroalanine. L-Serine <=> Dehydroalanine + H2O (R00590, EC 4.3.1.17). Catalysed by L-serine dehydratase: sdaA (ECMDS42_1488), sdaB (ECMDS42_2302), tdcG (ECMDS42_2580).
* O-Phospho-L-serine <=> 3-Phosphonooxypyruvate. O-Phospho-L-serine + 2-Oxoglutarate <=> 3-Phosphonooxypyruvate + L-Glutamate (R04173, EC 2.6.1.52). Catalysed by phosphoserine aminotransferase: serC (ECMDS42_0759).
* 3-Phosphonooxypyruvate <=> 3-Phospho-D-glycerate. 3-Phospho-D-glycerate + NAD+ <=> 3-Phosphonooxypyruvate + NADH + H+ (R01513, EC 1.1.1.95). Catalysed by D-3-phosphoglycerate dehydrogenase / 2-oxoglutarate reductase: serA (ECMDS42_2413).
* O-Phospho-L-serine => L-Cysteine. O-Phospho-L-serine + Hydrogen sulfide <=> L-Cysteine + Orthophosphate (R07274, EC 2.5.1.47). Catalysed by cysteine synthase: cysK.
* O-Acetyl-L-serine => S-Sulfo-L-cysteine. O-Acetyl-L-serine + Thiosulfate <=> S-Sulfo-L-cysteine + Acetate (R03132, EC 2.5.1.144). Catalysed by S-sulfo-L-cysteine synthase (O-acetyl-L-serine-dependent): cysM (ECMDS42_1972).
* L-Methionine S-oxide => L-Methionine. L-Methionine + Thioredoxin disulfide + H2O <=> L-Methionine S-oxide + Thioredoxin (R02025, EC 1.8.4.14). Catalysed by L-methionine (R)-S-oxide reductase: yebR (ECMDS42_1507).
* (2R)-3-Sulfolactate <=> 3-Sulfopyruvate. (2R)-3-Sulfolactate + NAD+ <=> 3-Sulfopyruvate + NADH + H+ (R07136, EC 1.1.1.37). Catalysed by malate dehydrogenase: mdh (ECMDS42_2700).

## Modules complete in this genome
* Cysteine biosynthesis, serine => cysteine (M00021)
* Methionine biosynthesis, aspartate => homoserine => methionine (M00017)
